acetate and ATP formation from acetyl-CoA I in an organism or community that the file does not name
Subsystem of P_copri_DSM18205 (cumbof/muODE), a genome-scale metabolic model of an organism or community that the file does not name. It holds 3 reactions and 4 genes.

1. acetyl-CoA:phosphate acetyltransferase (rxn00173_c0), EC 2.3.1.8
   Phosphate + Acetyl-CoA <=> CoA + Acetylphosphate  (cytosol)
   Genes: NZ_GG662006_1_20 or NZ_GG662010_1_113

2. ATP:acetate phosphotransferase (rxn00225_c0), EC 2.7.2.1
   ATP + Acetate <=> ADP + Acetylphosphate  (cytosol)
   Genes: NZ_GG662010_1_114 or NZ_GG662011_1_18

3. ATP:propanoate phosphotransferase (rxn00985_c0), EC 2.7.2.15, 2.7.2.1
   ATP + Propionate <=> ADP + Propionyl phosphate  (cytosol)
   Genes: NZ_GG662010_1_114 or NZ_GG662011_1_18

Genes: NZ_GG662006_1_20, NZ_GG662010_1_113, NZ_GG662010_1_114, NZ_GG662011_1_18